Organism: Rattus norvegicus
Category: Metabolic

Steps
1. NADH + Dihydroxyacetone phosphate + Hydrogen Ion => NAD + Glycerol 3-phosphate; enzyme: Glycerol-3-phosphate dehydrogenase [NAD(+)], cytoplasmic (Gpd1l)
2. Dihomo-gamma-Linolenoyl-CoA + Glycerol 3-phosphate => Coenzyme A + LPA(20:3(8Z,11Z,14Z)/0:0); enzyme: Glycerol-3-phosphate acyltransferase 2, mitochondrial (Gpat2)
3. Transport: LPA(20:3(8Z,11Z,14Z)/0:0) [Mitochondrial Outer Membrane] => LPA(20:3(8Z,11Z,14Z)/0:0) [Endoplasmic Reticulum Membrane]
4. Dihomo-gamma-Linolenoyl-CoA + LPA(20:3(8Z,11Z,14Z)/0:0) => Coenzyme A + PA(20:3(8Z,11Z,14Z)/20:3(8Z,11Z,14Z)); enzyme: 1-acylglycerol-3-phosphate O-acyltransferase 1
5. Water + PA(20:3(8Z,11Z,14Z)/20:3(8Z,11Z,14Z)) => DG(20:3(8Z,11Z,14Z)/20:3(8Z,11Z,14Z)/0:0) + Phosphate; enzyme: Lipin 2
6. DG(20:3(8Z,11Z,14Z)/20:3(8Z,11Z,14Z)/0:0) + Adrenoyl-CoA => Coenzyme A + TG(20:3(8Z,11Z,14Z)/20:3(8Z,11Z,14Z)/22:4(7Z,10Z,13Z,16Z)); enzyme: Diacylglycerol O-acyltransferase (Dgat1)

Linked pathways
Glycolysis via Dihydroxyacetone phosphate

Proteins
Glycerol-3-phosphate dehydrogenase [NAD(+)] (Gpd1l, D3ZAP9); Glycerol-3-phosphate acyltransferase 2, mitochondrial (Gpat2, D3ZI76); 1-acylglycerol-3-phosphate O-acyltransferase 1; Lipin 2; Diacylglycerol O-acyltransferase 1 (Dgat1, Q9ERM3)

Metabolites
Adrenoyl-CoA; Coenzyme A; DG(20:3(8Z,11Z,14Z)/20:3(8Z,11Z,14Z)/0:0); Dihomo-gamma-Linolenoyl-CoA; Dihydroxyacetone phosphate; Glycerol 3-phosphate; Hydrogen Ion; LPA(20:3(8Z,11Z,14Z)/0:0); NAD; NADH; PA(20:3(8Z,11Z,14Z)/20:3(8Z,11Z,14Z)); Phosphate; TG(20:3(8Z,11Z,14Z)/20:3(8Z,11Z,14Z)/22:4(7Z,10Z,13Z,16Z)); Water

Description
A triglyceride (TG, triacylglycerol, TAG, or triacylglyceride) is an ester derived from glycerol and three fatty acids. Triglycerides are the main constituents of body fat in humans and other animals, as well as vegetable fat. They are also present in the blood to enable the bidirectional transference of adipose fat and blood glucose from the liver, and are a major component of human skin oils (Wikipedia). De novo biosynthesis of triglycerides is also known as the phosphatidic acid pathway, and it is mainly associated with the liver and adipose tissue. All membrane-localized enzymes are coloured dark green in the image. First, dihydroxyacetone phosphate (or glycerone phosphate) from glycolysis is used by the cytosolic enzyme glycerol-3-phosphate dehydrogenase [NAD(+)] to synthesize sn-glycerol 3-phosphate. Second, the mitochondrial outer membrane enzyme glycerol-3-phosphate acyltransferase esterifies an acyl-group to the sn-1 position of sn-glycerol 3-phosphate to form 1-acyl-sn-glycerol 3-phosphate (lysophosphatidic acid or LPA). The next three steps are localized to the endoplasmic reticulum membrane. The enzyme 1-acyl-sn-glycerol-3-phosphate acyltransferase converts LPA into phosphatidic acid (1,2-diacyl-sn-glycerol 3-phosphate) by esterifying an acyl-group to the sn-2 position of the glycerol backbone. Next, magnesium-dependent phosphatidate phosphatase catalyzes the conversion of phosphatidic acid into diacylglycerol. Last, the enzyme diacylglycerol O-acyltransferase synthesizes triacylglycerol from diacylglycerol and a fatty acyl-CoA.

Pathway: De Novo Triacylglycerol Biosynthesis TG(20:3(8Z,11Z,14Z)/20:3(8Z,11Z,14Z)/22:4(7Z,10Z,13Z,16Z)) (SMP0091977, PW092998)